One subsystem of filtered-Reactions.tbl (DriesClose/Validation-PaRMMoSaHN), a genome-scale metabolic model of an organism or community that the file does not name: 4 reactions and 1 gene.

- D-glucose-6-phosphate ⇌ D-fructose-6-phosphate in the cytosol. D-glucose-6-phosphate aldose-ketose-isomerase (EC 5.3.1.9), encoded by KDHFCO_12730. KEGG R00771; MetaNetX MNXR106678.
- beta-D-Glucose 6-phosphate ⇌ D-fructose-6-phosphate in the cytosol. beta-D-Glucose 6-phosphate ketol-isomerase (EC 5.3.1.9), encoded by KDHFCO_12730.
- D-glucose-6-phosphate ⇌ beta-D-Glucose 6-phosphate in the cytosol. alpha-D-Glucose 6-phosphate ketol-isomerase (EC 5.3.1.9), encoded by KDHFCO_12730.
- 6-O-phosphonato-alpha-D-glucopyranose ⇌ 6-O-phosphonato-beta-D-fructofuranose in the cytosol. alpha-D-Glucose 6-phosphate ketol-isomerase (EC 5.3.1.9), encoded by KDHFCO_12730.

Subsystem: sucrose biosynthesis III